Oxidative phosphorylation in Yarrowia lipolytica
Subsystem of v4.1.2 (JBiaggi/GECKO), a genome-scale metabolic model of Yarrowia lipolytica. It holds 28 reactions and 64 genes.

- ADP [mitochondrion] + 3 H+ [cytoplasm] + phosphate [mitochondrion] -> ATP [mitochondrion] + 2 H+ [mitochondrion] + H2O [mitochondrion]. ATP synthase (EC 3.6.3.14), encoded by NP_075432 and NP_075433 and NP_075437 and YALI0F03179g and YALI0F02893g and YALI0D22022g and YALI0D12584g and YALI0D11814g and YALI0B06831g and YALI0F04774g and YALI0B03982g and YALI0D17490g and YALI0F20306g and YALI0E32164g. PMID 6223276, 10576729. Reaction included due to orthology and bidirectional BLAST with S. cerevisiae gene, added by getModelFromHomology, manual curated grRules
- 4.87073 prot_Q6CDQ7 [cytoplasm] + ATP [cytoplasm] + H2O [cytoplasm] -> ADP [cytoplasm] + H+ [extracellular] + phosphate [cytoplasm]. ATPase, cytosolic (EC 3.6.1.5, 3.6.3.6), encoded by YALI0B22066g. PMID 10409709. Reaction included due to orthology and bidirectional BLAST with S. cerevisiae gene, added by getModelFromHomology, manual curated grRules
- 93.6051 prot_Q6C0L2 [cytoplasm] + farnesyl diphosphate [mitochondrion] + ferroheme b [mitochondrion] + H2O [mitochondrion] -> diphosphate [mitochondrion] + heme o [mitochondrion]. Heme O synthase (EC 2.5.1.-), encoded by YALI0F23727g. PMID 11788607. Reaction included due to orthology and bidirectional BLAST with S. cerevisiae gene, added by getModelFromHomology
- 0.035078 prot_Q6CC75 + diphosphate + H2O -> H+ + 2 phosphate in the cytoplasm. inorganic diphosphatase (EC 3.6.1.1), encoded by YALI0C11803g. PMID 8224193.
- 0.0343376 prot_Q6C1T4 + diphosphate + H2O -> H+ + 2 phosphate in the cytoplasm. inorganic diphosphatase (EC 3.6.1.1), encoded by YALI0F13541g. PMID 8224193.
- 0.035078 prot_Q6CC75 [cytoplasm] + diphosphate [mitochondrion] + H2O [mitochondrion] -> H+ [mitochondrion] + 2 phosphate [mitochondrion]. inorganic diphosphatase (EC 3.6.1.1), encoded by YALI0C11803g. PMID 1648084. Reaction included due to bidirectional BLAST with S. cerevisiae gene, added by getModelFromHomology
- 0.0343376 prot_Q6C1T4 [cytoplasm] + diphosphate [mitochondrion] + H2O [mitochondrion] -> H+ [mitochondrion] + 2 phosphate [mitochondrion]. inorganic diphosphatase (EC 3.6.1.1), encoded by YALI0F13541g. PMID 1648084. Reaction included due to bidirectional BLAST with S. cerevisiae gene, added by getModelFromHomology
- 0.0183196 prot_Q6C0I1 [cytoplasm] + 0.043857 prot_Q6C1H5 [cytoplasm] + 0.0281573 prot_Q6C1K0 [cytoplasm] + 0.0224194 prot_Q6C2A7 [cytoplasm] + 0.0182244 prot_Q6C3X5 [cytoplasm] + 0.0632126 prot_Q6C4E9 [cytoplasm] + 0.01532 prot_Q6C5Q2 [cytoplasm] + 0.102971 prot_Q6C6F6 [cytoplasm] + 0.0545614 prot_Q6C6K9 [cytoplasm] + 0.0319926 prot_Q6CAR5 [cytoplasm] + 0.0476867 prot_Q6CH91 [cytoplasm] + 0.0745413 prot_Q6CHD8 [cytoplasm] + 0.014098 prot_W0TYM5 [cytoplasm] + ATP [cytoplasm] + H+ [cytoplasm] + H2O [cytoplasm] -> ADP [cytoplasm] + 2 H+ [Golgi] + phosphate [cytoplasm]. V-ATPase, Golgi (EC 3.1.-.-, 3.6.3.14), encoded by YALI0E27346g and YALI0A09900g and YALI0F24475g and YALI0D00583g and YALI0E16192g and YALI0F09405g and YALI0E11355g and YALI0A11143g and YALI0F16181g and YALI0E09933g and YALI0F15631g and YALI0E31471g and YALI0E08617g. PMID 11278748, 11836511.
- 0.0183196 prot_Q6C0I1 [cytoplasm] + 0.043857 prot_Q6C1H5 [cytoplasm] + 0.0281573 prot_Q6C1K0 [cytoplasm] + 0.0224194 prot_Q6C2A7 [cytoplasm] + 0.0182244 prot_Q6C3X5 [cytoplasm] + 0.0632126 prot_Q6C4E9 [cytoplasm] + 0.01532 prot_Q6C5Q2 [cytoplasm] + 0.102971 prot_Q6C6F6 [cytoplasm] + 0.0545614 prot_Q6C6K9 [cytoplasm] + 0.0319926 prot_Q6CAR5 [cytoplasm] + 0.0476867 prot_Q6CH91 [cytoplasm] + 0.0745413 prot_Q6CHD8 [cytoplasm] + 0.014098 prot_W0TYM5 [cytoplasm] + ATP [cytoplasm] + H+ [cytoplasm] + H2O [cytoplasm] -> ADP [cytoplasm] + 2 H+ [vacuole] + phosphate [cytoplasm]. V-ATPase, vacuole (EC 3.1.-.-, 3.6.3.14), encoded by YALI0E27346g and YALI0A09900g and YALI0F24475g and YALI0D00583g and YALI0E16192g and YALI0F09405g and YALI0E11355g and YALI0A11143g and YALI0F16181g and YALI0E09933g and YALI0F15631g and YALI0E31471g and YALI0E08617g. PMID 11278748, 11836511.
- 5 H+ [mitochondrion] + NADH [mitochondrion] + ubiquinone-6 [mitochondrion] -> 4 H+ [cytoplasm] + NAD [mitochondrion] + ubiquinol-6 [mitochondrion]. NADH dehydrogenase (complex I) (EC 1.6.5.3), no gene assigned. Manual curation from iYali4
- 0.286798 prot_Q6BZV1 [cytoplasm] + 0.0790509 prot_Q6C926 [cytoplasm] + 0.270523 prot_Q6CBE4 [cytoplasm] + 0.228979 prot_Q6CGI2 [cytoplasm] + acetyl-CoA [mitochondrion] + ACP1 [mitochondrion] -> acetyl-ACP [mitochondrion] + CoA [mitochondrion]. acetyl-CoA ACP transacylase, encoded by YALI0F30679g and YALI0A19096g and YALI0C19624g and YALI0D14850g. PMID 15387819. Reaction curated in iYali4.0
- 0.177422 prot_Q6BZV1 [cytoplasm] + 0.0489032 prot_Q6C926 [cytoplasm] + 0.167354 prot_Q6CBE4 [cytoplasm] + 0.141653 prot_Q6CGI2 [cytoplasm] + acetyl-ACP [mitochondrion] + CoA [mitochondrion] -> acetyl-CoA [mitochondrion] + ACP1 [mitochondrion]. acetyl-CoA ACP transacylase (reversible), encoded by YALI0F30679g and YALI0A19096g and YALI0C19624g and YALI0D14850g. PMID 15387819. Reaction curated in iYali4.0
- 0.00475615 prot_Q6BZY3 [cytoplasm] + 0.0058416 prot_Q6C5F2 [cytoplasm] + 0.00253674 prot_Q6C7X2 [cytoplasm] + acetyl-CoA [mitochondrion] + ACP1 [mitochondrion] -> acetyl-ACP [mitochondrion] + CoA [mitochondrion]. acetyl-CoA ACP transacylase, encoded by YALI0D24629g and YALI0F29975g and YALI0E18590g. PMID 15387819. Reaction curated in iYali4.0
- 0.00475615 prot_Q6BZY3 [cytoplasm] + 0.0058416 prot_Q6C5F2 [cytoplasm] + 0.00253674 prot_Q6C7X2 [cytoplasm] + acetyl-ACP [mitochondrion] + CoA [mitochondrion] -> acetyl-CoA [mitochondrion] + ACP1 [mitochondrion]. acetyl-CoA ACP transacylase (reversible), encoded by YALI0D24629g and YALI0F29975g and YALI0E18590g. PMID 15387819. Reaction curated in iYali4.0
- 0.390526 prot_Q6BZV1 [cytoplasm] + 0.107641 prot_Q6C926 [cytoplasm] + 0.368364 prot_Q6CBE4 [cytoplasm] + 0.311795 prot_Q6CGI2 [cytoplasm] + malonyl-CoA [mitochondrion] + ACP1 [mitochondrion] -> carboxyacetyl-ACP [mitochondrion] + CoA [mitochondrion]. malonyl-CoA-ACP transacylase (EC 2.3.1.39), encoded by YALI0F30679g and YALI0A19096g and YALI0C19624g and YALI0D14850g. PMID 15387819. Reaction curated in iYali4.0
- 0.177422 prot_Q6BZV1 [cytoplasm] + 0.0489032 prot_Q6C926 [cytoplasm] + 0.167354 prot_Q6CBE4 [cytoplasm] + 0.141653 prot_Q6CGI2 [cytoplasm] + carboxyacetyl-ACP [mitochondrion] + CoA [mitochondrion] -> malonyl-CoA [mitochondrion] + ACP1 [mitochondrion]. malonyl-CoA-ACP transacylase (reversible) (EC 2.3.1.39), encoded by YALI0F30679g and YALI0A19096g and YALI0C19624g and YALI0D14850g. PMID 15387819. Reaction curated in iYali4.0
- 0.0751472 prot_Q6BZY3 [cytoplasm] + 0.0922972 prot_Q6C5F2 [cytoplasm] + 0.0400806 prot_Q6C7X2 [cytoplasm] + malonyl-CoA [mitochondrion] + ACP1 [mitochondrion] -> carboxyacetyl-ACP [mitochondrion] + CoA [mitochondrion]. malonyl-CoA-ACP transacylase (EC 2.3.1.39), encoded by YALI0D24629g and YALI0F29975g and YALI0E18590g. PMID 15387819. Reaction curated in iYali4.0
- 0.00475615 prot_Q6BZY3 [cytoplasm] + 0.0058416 prot_Q6C5F2 [cytoplasm] + 0.00253674 prot_Q6C7X2 [cytoplasm] + carboxyacetyl-ACP [mitochondrion] + CoA [mitochondrion] -> malonyl-CoA [mitochondrion] + ACP1 [mitochondrion]. malonyl-CoA-ACP transacylase (reversible) (EC 2.3.1.39), encoded by YALI0D24629g and YALI0F29975g and YALI0E18590g. PMID 15387819. Reaction curated in iYali4.0
- 258.186 prot_Q6BZV1 [cytoplasm] + 71.1643 prot_Q6C926 [cytoplasm] + acetyl-ACP [mitochondrion] + carboxyacetyl-ACP [mitochondrion] + H+ [mitochondrion] -> CO2 [mitochondrion] + ACP1 [mitochondrion] + acetoacetyl-ACP [mitochondrion]. B-ketoacyl-ACP synthase (acetoacetyl-ACP) (EC 2.3.1.41), encoded by YALI0F30679g and YALI0D14850g. PMID 8412701. Reaction included due to orthology and bidirectional BLAST with S. cerevisiae gene, added by getModelFromHomology, manual curated grRules
- 258.186 prot_Q6BZV1 [cytoplasm] + 85.2778 prot_Q6C7X2 [cytoplasm] + acetyl-ACP [mitochondrion] + carboxyacetyl-ACP [mitochondrion] + H+ [mitochondrion] -> CO2 [mitochondrion] + ACP1 [mitochondrion] + acetoacetyl-ACP [mitochondrion]. B-ketoacyl-ACP synthase (acetoacetyl-ACP) (EC 2.3.1.41), encoded by YALI0F30679g and YALI0D24629g. PMID 8412701. Reaction included due to orthology and bidirectional BLAST with S. cerevisiae gene, added by getModelFromHomology, manual curated grRules
- 258.186 prot_Q6BZV1 [cytoplasm] + 71.1643 prot_Q6C926 [cytoplasm] + carboxyacetyl-ACP [mitochondrion] + H+ [mitochondrion] + butanoyl-ACP [mitochondrion] -> CO2 [mitochondrion] + ACP1 [mitochondrion] + 3-oxo-hexanoyl-ACP [mitochondrion]. B-ketoacyl-ACP synthase (3-oxo-hexanoyl-ACP) (EC 2.3.1.41), encoded by YALI0F30679g and YALI0D14850g. PMID 8412701. Reaction included due to orthology and bidirectional BLAST with S. cerevisiae gene, added by getModelFromHomology, manual curated grRules
- 258.186 prot_Q6BZV1 [cytoplasm] + 85.2778 prot_Q6C7X2 [cytoplasm] + carboxyacetyl-ACP [mitochondrion] + H+ [mitochondrion] + butanoyl-ACP [mitochondrion] -> CO2 [mitochondrion] + ACP1 [mitochondrion] + 3-oxo-hexanoyl-ACP [mitochondrion]. B-ketoacyl-ACP synthase (3-oxo-hexanoyl-ACP) (EC 2.3.1.41), encoded by YALI0F30679g and YALI0D24629g. PMID 8412701. Reaction included due to orthology and bidirectional BLAST with S. cerevisiae gene, added by getModelFromHomology, manual curated grRules
- 258.186 prot_Q6BZV1 [cytoplasm] + 71.1643 prot_Q6C926 [cytoplasm] + carboxyacetyl-ACP [mitochondrion] + H+ [mitochondrion] + hexanoyl-ACP [mitochondrion] -> CO2 [mitochondrion] + ACP1 [mitochondrion] + 3-oxo-octanoyl-ACP [mitochondrion]. B-ketoacyl-ACP synthase (3-oxo-octanoyl-ACP) (EC 2.3.1.41), encoded by YALI0F30679g and YALI0D14850g. PMID 8412701. Reaction included due to orthology and bidirectional BLAST with S. cerevisiae gene, added by getModelFromHomology, manual curated grRules
- 258.186 prot_Q6BZV1 [cytoplasm] + 85.2778 prot_Q6C7X2 [cytoplasm] + carboxyacetyl-ACP [mitochondrion] + H+ [mitochondrion] + hexanoyl-ACP [mitochondrion] -> CO2 [mitochondrion] + ACP1 [mitochondrion] + 3-oxo-octanoyl-ACP [mitochondrion]. B-ketoacyl-ACP synthase (3-oxo-octanoyl-ACP) (EC 2.3.1.41), encoded by YALI0F30679g and YALI0D24629g. PMID 8412701. Reaction included due to orthology and bidirectional BLAST with S. cerevisiae gene, added by getModelFromHomology, manual curated grRules
- ferrocytochrome c [mitochondrion] + 1.266 H+ [mitochondrion] + 0.25 oxygen [mitochondrion] -> ferricytochrome c [mitochondrion] + 0.633 H+ [cytoplasm] + 0.5 H2O [mitochondrion]. ferrocytochrome-c:oxygen oxidoreductase (EC 1.9.3.1), encoded by YALI0D18568g and NP_075438 and NP_075434 and YALI0F04114g and YALI0E19723g and YALI0F03201g and YALI0E10144g and YALI0E16709g and YALI0F04103g and YALI0E12628g and YALI0D09273g and YALI0F03567g. PMID 21964735. Reaction included due to orthology and bidirectional BLAST with S. cerevisiae gene, added by getModelFromHomology, manual curated grRules
- 2 ferricytochrome c [mitochondrion] + 1.266 H+ [mitochondrion] + ubiquinol-6 [mitochondrion] -> 2 ferrocytochrome c [mitochondrion] + 2.532 H+ [cytoplasm] + ubiquinone-6 [mitochondrion]. ubiquinol:ferricytochrome c reductase (EC 1.10.2.2), encoded by NP_075443 and YALI0A14806g and YALI0E34037g and YALI0A02915g and YALI0F24673g and YALI0B01540g and YALI0C12210g and YALI0F01771g and YALI0A17468g and YALI0F08613g and YALI0D09273g. Reaction included due to orthology and bidirectional BLAST with S. cerevisiae gene, added by getModelFromHomology, manual curated grRules
- 0.0198718 prot_Q6C450 [cytoplasm] + 0.0327564 prot_Q6C823 [cytoplasm] + 0.0745075 prot_Q6C9G6 [cytoplasm] + 0.0191207 prot_Q6CGZ0 [cytoplasm] + succinate [mitochondrion] + ubiquinone-6 [mitochondrion] -> fumarate [mitochondrion] + ubiquinol-6 [mitochondrion]. succinate dehydrogenase (ubiquinone-6) (EC 1.3.5.1), encoded by YALI0A14784g and YALI0D11374g and YALI0E29667g and YALI0D23397g. PMID 9929002. Reaction included due to orthology and bidirectional BLAST with S. cerevisiae gene, added by getModelFromHomology, manual curated grRules
- 0.0649079 prot_Q6C450 [cytoplasm] + 0.106993 prot_Q6C823 [cytoplasm] + 0.243366 prot_Q6C9G6 [cytoplasm] + 0.0624546 prot_Q6CGZ0 [cytoplasm] + fumarate [mitochondrion] + ubiquinol-6 [mitochondrion] -> succinate [mitochondrion] + ubiquinone-6 [mitochondrion]. succinate dehydrogenase (ubiquinone-6) (reversible) (EC 1.3.5.1), encoded by YALI0A14784g and YALI0D11374g and YALI0E29667g and YALI0D23397g. PMID 9929002. Reaction included due to orthology and bidirectional BLAST with S. cerevisiae gene, added by getModelFromHomology, manual curated grRules